Cardiolipin Biosynthesis CL(13:0/i-17:0/i-19:0/24:0) (SMP0198376)

Organism: Homo sapiens
Category: Metabolite Pathway / Metabolic

Description:
Cardiolipin (CL) is an important component of the inner mitochondrial membrane where it constitutes about 20% of the total lipid composition. It is essential for the optimal function of numerous enzymes that are involved in mitochondrial energy metabolism (Wikipedia). Cardiolipin biosynthesis occurs mainly in the mitochondria, but there also exists an alternative synthesis route for CDP-diacylglycerol that takes place in the endoplasmic reticulum. This second route may supplement this pathway. All membrane-localized enzymes are coloured dark green in the image. First, dihydroxyacetone phosphate (or glycerone phosphate) from glycolysis is used by the cytosolic enzyme glycerol-3-phosphate dehydrogenase [NAD(+)] to synthesize sn-glycerol 3-phosphate. Second, the mitochondrial outer membrane enzyme glycerol-3-phosphate acyltransferase esterifies an acyl-group to the sn-1 position of sn-glycerol 3-phosphate to form 1-acyl-sn-glycerol 3-phosphate (lysophosphatidic acid or LPA). Third, the enzyme 1-acyl-sn-glycerol-3-phosphate acyltransferase converts LPA into phosphatidic acid (PA or 1,2-diacyl-sn-glycerol 3-phosphate) by esterifying an acyl-group to the sn-2 position of the glycerol backbone. PA is then transferred to the inner mitochondrial membrane to continue cardiolipin synthesis. Fourth, magnesium-dependent phosphatidate cytidylyltransferase catalyzes the conversion of PA into CDP-diacylglycerol. Fifth, CDP-diacylglycerol--glycerol-3-phosphate 3-phosphatidyltransferase synthesizes phosphatidylglycerophosphate (PGP). Sixth, phosphatidylglycerophosphatase and protein-tyrosine phosphatase dephosphorylates PGP to form phosphatidylglycerol (PG). Last, cardiolipin synthase catalyzes the synthesis of cardiolipin by transferring a phosphatidyl group from a second CDP-diacylglycerol to PG. It requires a divalent metal cation cofactor.

References:
PMID 16678169, PMID 21173190, PMID 22409430, PMID 16460752, PMID 24549054, PMID 7772607, PMID 14702039, PMID 17974005